One subsystem of KBase model GCF_000012425.1, a genome-scale metabolic model of Dechloromonas aromatica RCB: 103 reactions and 14 genes.
The model file names no subsystems; reactions are grouped by the subsystem or pathway that their identifiers have in BiGG, VMH, KEGG or MetaCyc, so a group may be only a fragment of its pathway.

- H2O + 1-Acyl-sn-glycero-3-phosphoethanolamine hexadec-9-enoyl <=> H+ + Glycerophosphoethanolamine + hexadecenoate in the cytosol. Lysophospholipase L1 (2-acylglycerophosphoethanolamine, n-C16:1) (periplasm) (EC 3.1.1.5), encoded by DARO_RS09865.
- H2O + 2-Acyl-sn-glycero-3-phosphoethanolamine dodecanoyl <=> H+ + Glycerophosphoethanolamine + ddca in the cytosol. Lysophospholipase L2 (2-acylglycerophosphoethanolamine, n-C12:0) (EC 3.1.1.5), encoded by DARO_RS09865.
- H2O + L-2-Lysophosphatidylethanolamine <=> H+ + Glycerophosphoethanolamine + octadecenoate in the cytosol. Lysophospholipase L1 (2-acylglycerophosphoethanolamine, n-C18:1) (periplasm) (EC 3.1.1.5), encoded by DARO_RS09865.
- H2O + 2-Acyl-sn-glycero-3-phosphoethanolamine (n-C16:0) <=> H+ + Palmitate + Glycerophosphoethanolamine in the cytosol. Lysophospholipase L2 (2-acylglycerophosphoethanolamine, n-C16:0) (EC 3.1.1.5), encoded by DARO_RS09865.
- H2O + 1-hexadecanoyl-sn-glycerol 3-phosphate <=> 2 H+ + Glycerol-3-phosphate + Palmitate in the cytosol. Lysophospholipase L1 (2-acylglycerophosphotidate, n-C16:0) (periplasm) (EC 3.1.1.5), encoded by DARO_RS09865.
- H2O + 2-dodecanoyl-sn-glycerol 3-phosphate <=> 2 H+ + Glycerol-3-phosphate + ddca in the cytosol. Lysophospholipase L2 (2-acylglycerophosphotidate, n-C12:0) (EC 3.1.1.5), encoded by DARO_RS09865.
- H2O + 1-dodecanoyl-sn-glycerol 3-phosphate <=> H+ + Glycerol-3-phosphate + ddca in the cytosol. Lysophospholipase L1 (2-acylglycerophosphotidate, n-C12:0) (periplasm) (EC 3.1.1.5), encoded by DARO_RS09865.
- H2O + 2-octadec-11-enoyl-sn-glycerol 3-phosphate <=> 2 H+ + Glycerol-3-phosphate + octadecenoate in the cytosol. Lysophospholipase L2 (2-acylglycerophosphotidate, n-C18:1) (EC 3.1.1.5), encoded by DARO_RS09865.
- H2O + 1-octadec-11-enoyl-sn-glycerol 3-phosphate <=> 2 H+ + Glycerol-3-phosphate + octadecenoate in the cytosol. Lysophospholipase L1 (2-acylglycerophosphotidate, n-C18:1) (periplasm) (EC 3.1.1.5), encoded by DARO_RS09865.
- NADP + Glycerol-3-phosphate <=> NADPH + H+ + Glycerone-phosphate in the cytosol. sn-Glycerol-3-phosphate:NADP+ 2-oxidoreductase (EC 1.1.1.94), encoded by DARO_RS03180.
- NAD + Glycerol-3-phosphate <=> NADH + H+ + Glycerone-phosphate in the cytosol. sn-Glycerol-3-phosphate:NAD+ 2-oxidoreductase (EC 1.1.1.8, 1.1.1.94), encoded by DARO_RS03180.
- H+ + Glycerol-3-phosphate + Octadecanoyl-ACP => ACP + 1-octadecanoyl-sn-glycerol 3-phosphate in the cytosol. glycerol-3-phosphate acyltransferase (C18:0) (EC 2.3.1.15), encoded by DARO_RS10375 and DARO_RS02765.
- H2O + 1-octadecanoyl-sn-glycerol 3-phosphate <=> H+ + Glycerol-3-phosphate + ocdca in the cytosol. Lysophospholipase L1 (2-acylglycerophosphotidate, n-C18:0) (periplasm) (EC 3.1.1.5), encoded by DARO_RS09865.
- Glycerol-3-phosphate + CDP-1,2-dihexadecanoylglycerol <=> CMP + Phosphatidylglycerophosphate dihexadecanoyl in the cytosol. Phosphatidylglycerol synthase (n-C16:0) (EC 2.7.8.5), encoded by DARO_RS10500.
- H2O + Phosphatidylglycerophosphate dihexadecanoyl => Phosphate + H+ + Phosphatidylglycerol dihexadecanoyl in the cytosol. phosphatidylglycerol phosphate phosphatase (n-C16:0) (EC 3.1.3.27), encoded by DARO_RS19090.
- Glycerol-3-phosphate + CDP-1,2-dioctadec-11-enoylglycerol <=> CMP + Phosphatidylglycerophosphate dioctadec-11-enoyl in the cytosol. Phosphatidylglycerol synthase (n-C18:1) (EC 2.7.8.5), encoded by DARO_RS10500.
- H2O + Phosphatidylglycerophosphate dioctadec-11-enoyl => Phosphate + H+ + Phosphatidylglycerol dioctadec-11-enoyl in the cytosol. phosphatidylglycerol phosphate phosphatase (n-C18:1) (EC 3.1.3.27), encoded by DARO_RS19090.
- H2O + 2-octadecanoyl-sn-glycerol 3-phosphate <=> 2 H+ + Glycerol-3-phosphate + ocdca in the cytosol. Lysophospholipase L2 (2-acylglycerophosphotidate, n-C18:0) (EC 3.1.1.5), encoded by DARO_RS09865.
- H2O + 2-hexadec-9-enoyl-sn-glycerol 3-phosphate <=> 2 H+ + Glycerol-3-phosphate + hexadecenoate in the cytosol. Lysophospholipase L2 (2-acylglycerophosphotidate, n-C16:1) (EC 3.1.1.5), encoded by DARO_RS09865.
- Glycerol-3-phosphate + Dodecanoyl-ACP => ACP + 1-dodecanoyl-sn-glycerol 3-phosphate in the cytosol. glycerol-3-phosphate acyltransferase (C12:0) (EC 2.3.1.15), encoded by DARO_RS10375 and DARO_RS02765.
- H+ + Dodecanoyl-ACP + 1-dodecanoyl-sn-glycerol 3-phosphate => ACP + 1,2-didodecanoyl-sn-glycerol 3-phosphate in the cytosol. 1-tetradecanoyl-sn-glycerol 3-phosphate O-acyltransferase (n-C12:0) (EC 2.3.1.51), encoded by DARO_RS18055.
- CTP + 1,2-didodecanoyl-sn-glycerol 3-phosphate <=> PPi + H+ + CDP-1,2-didodecanoylglycerol in the cytosol. CDP-diacylglycerol synthetase (n-C12:0) (EC 2.7.7.41), encoded by DARO_RS09010.
- L-Serine + CDP-1,2-didodecanoylglycerol => CMP + 2 H+ + phosphatidylserine didodecanoyl in the cytosol. Phosphatidylserine syntase (n-C12:0) (EC 2.7.8.8), encoded by DARO_RS15725.
- 2 H+ + phosphatidylserine didodecanoyl <=> CO2 + phosphatidylethanolamine didodecanoyl in the cytosol. Phosphatidylserine decarboxylase (n-C12:0) (EC 4.1.1.65), encoded by DARO_RS14735.
- Glycerol-3-phosphate + CDP-1,2-didodecanoylglycerol <=> CMP + Phosphatidylglycerophosphate didodecanoyl in the cytosol. Phosphatidylglycerol synthase (n-C12:0) (EC 2.7.8.5), encoded by DARO_RS10500.
- H2O + Phosphatidylglycerophosphate didodecanoyl => Phosphate + H+ + Phosphatidylglycerol didodecanoyl in the cytosol. phosphatidylglycerol phosphate phosphatase (n-C14:0) (EC 3.1.3.27), encoded by DARO_RS19090.
- ATP + 1,2-Diacyl-sn-glycerol didodecanoyl <=> ADP + 1,2-didodecanoyl-sn-glycerol 3-phosphate in the cytosol. diacylglycerol kinase (n-C12:0) (EC 2.7.1.107), encoded by DARO_RS18090 and DARO_RS02455.
- Glycerol-3-phosphate + CDP-1,2-dioctadecanoylglycerol <=> CMP + Phosphatidylglycerophosphate dioctadecanoyl in the cytosol. Phosphatidylglycerol synthase (n-C18:0) (EC 2.7.8.5), encoded by DARO_RS10500.
- H2O + Phosphatidylglycerophosphate dioctadecanoyl => Phosphate + H+ + Phosphatidylglycerol dioctadecanoyl in the cytosol. phosphatidylglycerol phosphate phosphatase (n-C18:0) (EC 3.1.3.27), encoded by DARO_RS19090.
- H2O + 2-hexadecanoyl-sn-glycerol 3-phosphate <=> 2 H+ + Glycerol-3-phosphate + Palmitate in the cytosol. Lysophospholipase L2 (2-acylglycerophosphotidate, n-C16:0) (EC 3.1.1.5), encoded by DARO_RS09865.
- Glycerol-3-phosphate + Myristoyl-ACP => ACP + 1-tetradecanoyl-sn-glycerol 3-phosphate in the cytosol. glycerol-3-phosphate acyltransferase (C14:0) (EC 2.3.1.15), encoded by DARO_RS10375 and DARO_RS02765.
- H+ + Myristoyl-ACP + 1-tetradecanoyl-sn-glycerol 3-phosphate => ACP + 1,2-ditetradecanoyl-sn-glycerol 3-phosphate in the cytosol. 1-tetradecanoyl-sn-glycerol 3-phosphate O-acyltransferase (n-C14:0) (EC 2.3.1.51), encoded by DARO_RS18055.
- CTP + 1,2-ditetradecanoyl-sn-glycerol 3-phosphate <=> PPi + H+ + CDP-1,2-ditetradecanoylglycerol in the cytosol. CDP-diacylglycerol synthetase (n-C14:0) (EC 2.7.7.41), encoded by DARO_RS09010.
- L-Serine + CDP-1,2-ditetradecanoylglycerol => CMP + 2 H+ + phosphatidylserine ditetradecanoyl in the cytosol. Phosphatidylserine syntase (n-C14:0) (EC 2.7.8.8), encoded by DARO_RS15725.
- 2 H+ + phosphatidylserine ditetradecanoyl <=> CO2 + phosphatidylethanolamine ditetradecanoyl in the cytosol. Phosphatidylserine decarboxylase (n-C14:0) (EC 4.1.1.65), encoded by DARO_RS14735.
- Glycerol-3-phosphate + CDP-1,2-ditetradecanoylglycerol <=> CMP + Phosphatidylglycerophosphate ditetradecanoyl in the cytosol. Phosphatidylglycerol synthase (n-C14:0) (EC 2.7.8.5), encoded by DARO_RS10500.
- H2O + Phosphatidylglycerophosphate ditetradecanoyl => Phosphate + H+ + Phosphatidylglycerol ditetradecanoyl in the cytosol. phosphatidylglycerol phosphate phosphatase (n-C14:0) (EC 3.1.3.27), encoded by DARO_RS19090.
- ATP + 1,2-Diacyl-sn-glycerol ditetradecanoyl <=> ADP + 1,2-ditetradecanoyl-sn-glycerol 3-phosphate in the cytosol. diacylglycerol kinase (n-C14:0) (EC 2.7.1.107), encoded by DARO_RS18090 and DARO_RS02455.
- H2O + 1-tetradecanoyl-sn-glycerol 3-phosphate <=> H+ + Glycerol-3-phosphate + Myristic acid in the cytosol. Lysophospholipase L1 (2-acylglycerophosphotidate, n-C14:0) (periplasm) (EC 3.1.1.5), encoded by DARO_RS09865.
- 2 H+ + Glycerol-3-phosphate + Octadecenoyl-ACP => ACP + 1-octadec-11-enoyl-sn-glycerol 3-phosphate in the cytosol. glycerol-3-phosphate acyltransferase (C18:1) (EC 2.3.1.15), encoded by DARO_RS10375 and DARO_RS02765.
- H+ + Octadecenoyl-ACP + 1-octadec-11-enoyl-sn-glycerol 3-phosphate => ACP + 1,2-dioctadec-11-enoyl-sn-glycerol 3-phosphate in the cytosol. 1-octadec-7-enoyl-sn-glycerol 3-phosphate O-acyltransferase (n-C18:1) (EC 2.3.1.51), encoded by DARO_RS18055.
- ATP + 1,2-Diacyl-sn-glycerol dioctadec-11-enoyl <=> ADP + 1,2-dioctadec-11-enoyl-sn-glycerol 3-phosphate in the cytosol. diacylglycerol kinase (n-C18:1) (EC 2.7.1.107), encoded by DARO_RS18090 and DARO_RS02455.
- CTP + 1,2-dioctadec-11-enoyl-sn-glycerol 3-phosphate <=> PPi + H+ + CDP-1,2-dioctadec-11-enoylglycerol in the cytosol. CDP-diacylglycerol synthetase (n-C18:1) (EC 2.7.7.41), encoded by DARO_RS09010.
- L-Serine + CDP-1,2-dioctadec-11-enoylglycerol => CMP + 2 H+ + phosphatidylserine dioctadec-11-enoyl in the cytosol. Phosphatidylserine syntase (n-C18:1) (EC 2.7.8.8), encoded by DARO_RS15725.
- 2 H+ + phosphatidylserine dioctadec-11-enoyl <=> CO2 + phosphatidylethanolamine dioctadec-11-enoyl in the cytosol. Phosphatidylserine decarboxylase (n-C18:1) (EC 4.1.1.65), encoded by DARO_RS14735.
- Glycerol-3-phosphate + CDP-1,2-ditetradec-7-enoylglycerol <=> CMP + Phosphatidylglycerophosphate ditetradec-7-enoyl in the cytosol. Phosphatidylglycerol synthase (n-C14:1) (EC 2.7.8.5), encoded by DARO_RS10500.
- H2O + Phosphatidylglycerophosphate ditetradec-7-enoyl => Phosphate + H+ + Phosphatidylglycerol ditetradec-7-enoyl in the cytosol. phosphatidylglycerol phosphate phosphatase (n-C14:1) (EC 3.1.3.27), encoded by DARO_RS19090.
- H2O + 2-tetradecanoyl-sn-glycerol 3-phosphate <=> 2 H+ + Glycerol-3-phosphate + Myristic acid in the cytosol. Lysophospholipase L2 (2-acylglycerophosphotidate, n-C14:0) (EC 3.1.1.5), encoded by DARO_RS09865.
- 2 H+ + Glycerol-3-phosphate + Tetradecenoyl-ACP => ACP + 1-tetradec-7-enoyl-sn-glycerol 3-phosphate in the cytosol. glycerol-3-phosphate acyltransferase (C14:1) (EC 2.3.1.15), encoded by DARO_RS10375 and DARO_RS02765.
- H2O + 1-tetradec-7-enoyl-sn-glycerol 3-phosphate => 2 H+ + Glycerol-3-phosphate + tetradecenoate in the cytosol. Lysophospholipase L1 (2-acylglycerophosphotidate, n-C14:1) (periplasm) (EC 3.1.1.5), encoded by DARO_RS09865.
- 2 H+ + Glycerol-3-phosphate + Hexadecenoyl-ACP => ACP + 1-hexadec-9-enoyl-sn-glycerol 3-phosphate in the cytosol. glycerol-3-phosphate acyltransferase (C16:1) (EC 2.3.1.15), encoded by DARO_RS10375 and DARO_RS02765.
- H+ + Hexadecenoyl-ACP + 1-hexadec-9-enoyl-sn-glycerol 3-phosphate => ACP + 1,2-dihexadec-9-enoyl-sn-glycerol 3-phosphate in the cytosol. 1-hexadec-7-enoyl-sn-glycerol 3-phosphate O-acyltransferase (n-C16:1) (EC 2.3.1.51), encoded by DARO_RS18055.
- CTP + 1,2-dihexadec-9-enoyl-sn-glycerol 3-phosphate <=> PPi + H+ + CDP-1,2-dihexadec-9-enoylglycerol in the cytosol. CDP-diacylglycerol synthetase (n-C16:1) (EC 2.7.7.41), encoded by DARO_RS09010.
- L-Serine + CDP-1,2-dihexadec-9-enoylglycerol => CMP + 2 H+ + phosphatidylserine dihexadec-9-enoyl in the cytosol. Phosphatidylserine syntase (n-C16:1) (EC 2.7.8.8), encoded by DARO_RS15725.
- 2 H+ + phosphatidylserine dihexadec-9-enoyl <=> CO2 + phosphatidylethanolamine dihexadec-9enoyl in the cytosol. Phosphatidylserine decarboxylase (n-C16:1) (EC 4.1.1.65), encoded by DARO_RS14735.
- Glycerol-3-phosphate + CDP-1,2-dihexadec-9-enoylglycerol <=> CMP + Phosphatidylglycerophosphate dihexadec-9-enoyl in the cytosol. Phosphatidylglycerol synthase (n-C16:1) (EC 2.7.8.5), encoded by DARO_RS10500.
- H2O + Phosphatidylglycerophosphate dihexadec-9-enoyl => Phosphate + H+ + Phosphatidylglycerol dihexadec-9-enoyl in the cytosol. phosphatidylglycerol phosphate phosphatase (n-C16:1) (EC 3.1.3.27), encoded by DARO_RS19090.
- ATP + 1,2-Diacyl-sn-glycerol dihexadec-9-enoyl <=> ADP + 1,2-dihexadec-9-enoyl-sn-glycerol 3-phosphate in the cytosol. diacylglycerol kinase (n-C16:1) (EC 2.7.1.107), encoded by DARO_RS18090 and DARO_RS02455.
- H2O + 1-hexadec-9-enoyl-sn-glycerol 3-phosphate <=> 2 H+ + Glycerol-3-phosphate + hexadecenoate in the cytosol. Lysophospholipase L1 (2-acylglycerophosphotidate, n-C16:1) (periplasm) (EC 3.1.1.5), encoded by DARO_RS09865.
- 2 H+ + Glycerol-3-phosphate + Palmitoyl-ACP => ACP + 1-hexadecanoyl-sn-glycerol 3-phosphate in the cytosol. glycerol-3-phosphate acyltransferase (C16:0) (EC 2.3.1.15), encoded by DARO_RS10375 and DARO_RS02765.
- H+ + Palmitoyl-ACP + 1-hexadecanoyl-sn-glycerol 3-phosphate => ACP + 1,2-dihexadecanoyl-sn-glycerol 3-phosphate in the cytosol. 1-hexadecanoyl-sn-glycerol 3-phosphate O-acyltransferase (n-C16:0) (EC 2.3.1.51), encoded by DARO_RS18055.
- ATP + 1,2-Diacyl-sn-glycerol dihexadecanoyl <=> ADP + 1,2-dihexadecanoyl-sn-glycerol 3-phosphate in the cytosol. diacylglycerol kinase (n-C16:0) (EC 2.7.1.107), encoded by DARO_RS18090 and DARO_RS02455.
- CTP + 1,2-dihexadecanoyl-sn-glycerol 3-phosphate <=> PPi + H+ + CDP-1,2-dihexadecanoylglycerol in the cytosol. CDP-diacylglycerol synthetase (n-C16:0) (EC 2.7.7.41), encoded by DARO_RS09010.
- L-Serine + CDP-1,2-dihexadecanoylglycerol => CMP + 2 H+ + phosphatidylserine dihexadecanoyl in the cytosol. Phosphatidylserine syntase (n-C16:0) (EC 2.7.8.8), encoded by DARO_RS15725.
- 2 H+ + phosphatidylserine dihexadecanoyl <=> CO2 + phosphatidylethanolamine dihexadecanoyl in the cytosol. Phosphatidylserine decarboxylase (n-C16:0) (EC 4.1.1.65), encoded by DARO_RS14735.
- H2O + 1-Acyl-sn-glycero-3-phosphoglycerol hexadec-9-enoyl <=> H+ + Glycerophosphoglycerol + hexadecenoate in the cytosol. Lysophospholipase L1 (2-acylglycerophosphoglycerol, n-C16:1) (periplasm) (EC 3.1.1.5), encoded by DARO_RS09865.
- H2O + Glycerophosphoglycerol => H+ + Glycerol-3-phosphate + Glycerol in the cytosol. Glycerophosphodiester phosphodiesterase (Glycerophosphoglycerol) (EC 3.1.4.46), encoded by DARO_RS16900 and DARO_RS01265.
- H2O + 2-Acyl-sn-glycero-3-phosphoglycerol dodecanoyl <=> H+ + ddca + Glycerophosphoglycerol in the cytosol. Lysophospholipase L2 (2-acylglycerophosphoglycerol, n-C12:0) (EC 3.1.1.5), encoded by DARO_RS09865.
- H2O + 1-Acyl-sn-glycero-3-phosphoethanolamine dodecanoyl <=> H+ + Glycerophosphoethanolamine + ddca in the cytosol. Lysophospholipase L1 (2-acylglycerophosphoethanolamine, n-C12:0) (periplasm) (EC 3.1.1.5), encoded by DARO_RS09865.
- H2O + 2-Acyl-sn-glycero-3-phosphoethanolamine octadec-11-enoyl <=> H+ + Glycerophosphoethanolamine + octadecenoate in the cytosol. Lysophospholipase L2 (2-acylglycerophosphoethanolamine, n-C18:1) (EC 3.1.1.5), encoded by DARO_RS09865.
- H2O + 2-Acyl-sn-glycero-3-phosphoethanolamine tetradecanoyl <=> H+ + Glycerophosphoethanolamine + Myristic acid in the cytosol. Lysophospholipase L2 (2-acylglycerophosphoethanolamine, n-C14:0) (EC 3.1.1.5), encoded by DARO_RS09865.
- H2O + 2-Acyl-sn-glycero-3-phosphoethanolamine (n-C18:0) <=> H+ + Glycerophosphoethanolamine + ocdca in the cytosol. Lysophospholipase L2 (2-acylglycerophosphoethanolamine, n-C18:0) (EC 3.1.1.5), encoded by DARO_RS09865.
- H2O + 1-Acyl-sn-glycero-3-phosphoethanolamine tetradecanoyl <=> H+ + Glycerophosphoethanolamine + Myristic acid in the cytosol. Lysophospholipase L1 (2-acylglycerophosphoethanolamine, n-C14:0) (periplasm) (EC 3.1.1.5), encoded by DARO_RS09865.
- H2O + Glycerophosphoethanolamine => H+ + Glycerol-3-phosphate + Aminoethanol in the cytosol. sn-Glycero-3-phosphoethanolamine glycerophosphohydrolase (EC 3.1.4.2, 3.1.4.46), encoded by DARO_RS01265 and DARO_RS16900.
- H2O + 1-Acyl-sn-glycero-3-phosphoethanolamine hexadecanoyl <=> H+ + Palmitate + Glycerophosphoethanolamine in the cytosol. Lysophospholipase L1 (2-acylglycerophosphoethanolamine, n-C16:0) (periplasm) (EC 3.1.1.5), encoded by DARO_RS09865.
- H2O + 1-Acyl-sn-glycero-3-phosphoglycerol hexadecanoyl <=> H+ + Palmitate + Glycerophosphoglycerol in the cytosol. Lysophospholipase L1 (2-acylglycerophosphoglycerol, n-C16:0) (periplasm) (EC 3.1.1.5), encoded by DARO_RS09865.
- H2O + 2-Acyl-sn-glycero-3-phosphoglycerol hexadecanoyl <=> H+ + Palmitate + Glycerophosphoglycerol in the cytosol. Lysophospholipase L2 (2-acylglycerophosphoglycerol, n-C16:0) (EC 3.1.1.5), encoded by DARO_RS09865.
- H2O + 1-Acyl-sn-glycero-3-phosphoglycerol octadecanoyl <=> H+ + ocdca + Glycerophosphoglycerol in the cytosol. Lysophospholipase L1 (2-acylglycerophosphoglycerol, n-C18:0) (periplasm) (EC 3.1.1.5), encoded by DARO_RS09865.
- H2O + 2-Acyl-sn-glycero-3-phosphoglycerol octadecanoyl <=> H+ + ocdca + Glycerophosphoglycerol in the cytosol. Lysophospholipase L2 (2-acylglycerophosphoglycerol, n-C18:0) (EC 3.1.1.5), encoded by DARO_RS09865.
- H2O + 1-Acyl-sn-glycero-3-phosphoglycerol tetradec-7-enoyl <=> H+ + Glycerophosphoglycerol + tetradecenoate in the cytosol. Lysophospholipase L1 (2-acylglycerophosphoglycerol, n-C14:1) (periplasm) (EC 3.1.1.5), encoded by DARO_RS09865.
- H2O + 2-Acyl-sn-glycero-3-phosphoglycerol tetradecanoyl <=> H+ + Glycerophosphoglycerol + Myristic acid in the cytosol. Lysophospholipase L2 (2-acylglycerophosphoglycerol, n-C14:0) (EC 3.1.1.5), encoded by DARO_RS09865.
- H2O + 2-Acyl-sn-glycero-3-phosphoglycerol octadec-11-enoyl <=> H+ + Glycerophosphoglycerol + octadecenoate in the cytosol. Lysophospholipase L2 (2-acylglycerophosphoglycerol, n-C18:1) (EC 3.1.1.5), encoded by DARO_RS09865.
- H2O + 1-Acyl-sn-glycero-3-phosphoglycerol dodecanoyl <=> H+ + ddca + Glycerophosphoglycerol in the cytosol. Lysophospholipase L1 (2-acylglycerophosphoglycerol, n-C12:0) (periplasm) (EC 3.1.1.5), encoded by DARO_RS09865.
- H2O + 1-Acyl-sn-glycero-3-phosphoglycerol tetradecanoyl <=> H+ + Glycerophosphoglycerol + Myristic acid in the cytosol. Lysophospholipase L1 (2-acylglycerophosphoglycerol, n-C14:0) (periplasm) (EC 3.1.1.5), encoded by DARO_RS09865.
- H2O + 1-Acyl-sn-glycero-3-phosphoglycerol octadec-11-enoyl <=> H+ + Glycerophosphoglycerol + octadecenoate in the cytosol. Lysophospholipase L1 (2-acylglycerophosphoglycerol, n-C18:1) (periplasm) (EC 3.1.1.5), encoded by DARO_RS09865.
- H2O + 2-Acyl-sn-glycero-3-phosphoglycerol hexadec-9-enoyl <=> H+ + Glycerophosphoglycerol + hexadecenoate in the cytosol. Lysophospholipase L2 (2-acylglycerophosphoglycerol, n-C16:1) (EC 3.1.1.5), encoded by DARO_RS09865.
- H2O + 2-Acyl-sn-glycero-3-phosphoethanolamine hexadec-9-enoyl <=> H+ + Glycerophosphoethanolamine + hexadecenoate in the cytosol. Lysophospholipase L2 (2-acylglycerophosphoethanolamine, n-C16:1) (EC 3.1.1.5), encoded by DARO_RS09865.
- H2O + 1-Acyl-sn-glycero-3-phosphoethanolamine tetradec-7-enoyl <=> H+ + Glycerophosphoethanolamine + tetradecenoate in the cytosol. Lysophospholipase L1 (2-acylglycerophosphoethanolamine, n-C14:1) (periplasm) (EC 3.1.1.5), encoded by DARO_RS09865.
- H+ + Tetradecenoyl-ACP + 1-tetradec-7-enoyl-sn-glycerol 3-phosphate => ACP + 1,2-ditetradec-7-enoyl-sn-glycerol 3-phosphate in the cytosol. 1-tetradec-7-enoyl-sn-glycerol 3-phosphate O-acyltransferase (n-C14:1) (EC 2.3.1.51), encoded by DARO_RS18055.
- ATP + 1,2-Diacyl-sn-glycerol ditetradec-7-enoyl <=> ADP + 1,2-ditetradec-7-enoyl-sn-glycerol 3-phosphate in the cytosol. diacylglycerol kinase (n-C14:1) (EC 2.7.1.107), encoded by DARO_RS18090 and DARO_RS02455.
- CTP + 1,2-ditetradec-7-enoyl-sn-glycerol 3-phosphate <=> PPi + H+ + CDP-1,2-ditetradec-7-enoylglycerol in the cytosol. CDP-diacylglycerol synthetase (n-C14:1) (EC 2.7.7.41), encoded by DARO_RS09010.
- L-Serine + CDP-1,2-ditetradec-7-enoylglycerol => CMP + 2 H+ + phosphatidylserine ditetradec-7-enoyl in the cytosol. Phosphatidylserine syntase (n-C14:1) (EC 2.7.8.8), encoded by DARO_RS15725.
- 2 H+ + phosphatidylserine ditetradec-7-enoyl <=> CO2 + phosphatidylethanolamine ditetradec-7-enoyl in the cytosol. Phosphatidylserine decarboxylase (n-C14:1) (EC 4.1.1.65), encoded by DARO_RS14735.
- 2 H+ + Octadecanoyl-ACP + 1-octadecanoyl-sn-glycerol 3-phosphate => ACP + 1,2-dioctadecanoyl-sn-glycerol 3-phosphate in the cytosol. 1-octadecanoyl-sn-glycerol 3-phosphate O-acyltransferase (n-C18:0) (EC 2.3.1.51), encoded by DARO_RS18055.
- CTP + 1,2-dioctadecanoyl-sn-glycerol 3-phosphate <=> PPi + H+ + CDP-1,2-dioctadecanoylglycerol in the cytosol. CDP-diacylglycerol synthetase (n-C18:0) (EC 2.7.7.41), encoded by DARO_RS09010.
- L-Serine + CDP-1,2-dioctadecanoylglycerol => CMP + 2 H+ + phosphatidylserine dioctadecanoyl in the cytosol. Phosphatidylserine syntase (n-C18:0) (EC 2.7.8.8), encoded by DARO_RS15725.
- 2 H+ + phosphatidylserine dioctadecanoyl <=> CO2 + phosphatidylethanolamine dioctadecanoyl in the cytosol. Phosphatidylserine decarboxylase (n-C18:0) (EC 4.1.1.65), encoded by DARO_RS14735.
- ATP + 1,2-Diacyl-sn-glycerol dioctadecanoyl <=> ADP + 1,2-dioctadecanoyl-sn-glycerol 3-phosphate in the cytosol. diacylglycerol kinase (n-C18:0) (EC 2.7.1.107), encoded by DARO_RS18090 and DARO_RS02455.
- H2O + Glycerophosphocholine => H+ + Glycerol-3-phosphate + Choline in the cytosol. sn-Glycero-3-phosphocholine glycerophosphohydrolase (EC 3.1.4.2, 3.1.4.46), encoded by DARO_RS01265 and DARO_RS16900.
- H2O + 2-Acyl-sn-glycero-3-phosphoglycerol tetradec-7-enoyl => H+ + Glycerophosphoglycerol + tetradecenoate in the cytosol. Lysophospholipase L2 (2-acylglycerophosphoglycerol, n-C14:1) (EC 3.1.1.5), encoded by DARO_RS09865.
- H2O + 2-Acyl-sn-glycero-3-phosphoethanolamine tetradec-7-enoyl => H+ + Glycerophosphoethanolamine + tetradecenoate in the cytosol. Lysophospholipase L2 (2-acylglycerophosphoethanolamine, n-C14:1) (EC 3.1.1.5), encoded by DARO_RS09865.
- H2O + H+ + L-2-Lysophosphatidylethanolamine => Glycerophosphoethanolamine + ocdca in the cytosol. Lysophospholipase L1 (2-acylglycerophosphoethanolamine, n-C18:0) (periplasm) (EC 3.1.1.5), encoded by DARO_RS09865.
- H2O + 2-tetradec-7-enoyl-sn-glycerol 3-phosphate => 2 H+ + Glycerol-3-phosphate + tetradecenoate in the cytosol. Lysophospholipase L2 (2-acylglycerophosphotidate, n-C14:1) (EC 3.1.1.5), encoded by DARO_RS09865.

Genes: DARO_RS09865, DARO_RS18055, DARO_RS18090, DARO_RS02455, DARO_RS09010, DARO_RS15725, DARO_RS16900, DARO_RS01265, DARO_RS14735, DARO_RS19090, DARO_RS03180, DARO_RS10375, DARO_RS02765, DARO_RS10500

Subsystem: Glycerophospholipid metabolism